Methionine Metabolism in Escherichia coli str. K-12 substr. MG1655
Subsystem of iML1515_TFA (SchubertP/DeleteriousGenes), a genome-scale metabolic model of Escherichia coli str. K-12 substr. MG1655. It holds 20 reactions and 20 genes.
The model file names no subsystems; reactions are grouped by the subsystem or pathway that their identifiers have in BiGG, VMH, KEGG or MetaCyc, so a group may be only a fragment of its pathway.

reaction | equation | compartment | EC | gene rule | PMID
HSST: Homoserine O-succinyltransferase | L-Homoserine + Succinyl-CoA => Coenzyme A + O-Succinyl-L-homoserine + flux forward coupling for R_HSST | cytosol | 2.3.1.46 | metA | -
SHSL1: O-succinylhomoserine lyase (L-cysteine) | L-Cysteine + O-Succinyl-L-homoserine => L-Cystathionine + H+ + Succinate + flux forward coupling for R_SHSL1 | cytosol | 2.5.1.48 | metB | -
CYSTL: Cystathionine b-lyase | L-Cystathionine + H2O => L-Homocysteine + Ammonium + Pyruvate + flux forward coupling for R_CYSTL | cytosol | 4.4.1.8 | metC or malY | -
HCYSMT: Homocysteine S-methyltransferase | S-Adenosyl-L-methionine + L-Homocysteine => S-Adenosyl-L-homocysteine + H+ + L-Methionine + flux forward coupling for R_HCYSMT | cytosol | 2.1.1.10 | mmuM | -
AHCYSNS: S-adenosylhomocysteine nucleosidase | S-Adenosyl-L-homocysteine + H2O => Adenine + S-Ribosyl-L-homocysteine + flux forward coupling for R_AHCYSNS | cytosol | 3.2.2.9 | mtn | -
RHCCE: S-ribosylhomocysteine cleavage enzyme | S-Ribosyl-L-homocysteine => 4,5-dihydroxy-2,3-pentanedione + L-Homocysteine + flux forward coupling for R_RHCCE | cytosol | 4.4.1.21 | luxS | -
AI2K: Autoinducer-2 kinase | ATP + 4,5-dihydroxy-2,3-pentanedione => ADP + (4S)-4-hydroxy-5-phosphonooxypentane-2,3-dione + H+ | cytosol | - | lsrK | -
PAI2I: Phospho-AI-2 isomerase | (4S)-4-hydroxy-5-phosphonooxypentane-2,3-dione => 3-hydroxy-5-phosphonooxypentane-2,4-dione | cytosol | - | lsrG | -
PAI2T: 3-hydroxy-2,4-pentadione 5-phosphate thiolase | Coenzyme A + 3-hydroxy-5-phosphonooxypentane-2,4-dione => Acetyl-CoA + Dihydroxyacetone phosphate | cytosol | - | lsrF | -
METNA: L-amino acid N-acyltransferase | Acetyl-CoA + L-Methionine => N-Acetylmethionine + Coenzyme A + H+ + flux forward coupling for R_METNA | cytosol | - | mnaT | -
METNA_REV: L-amino acid N-acyltransferase (rev) | N-Acetylmethionine + Coenzyme A + H+ => Acetyl-CoA + L-Methionine + flux reverse coupling for R_METNA | cytosol | - | mnaT | -
METAT: Methionine adenosyltransferase | ATP + H2O + L-Methionine => S-Adenosyl-L-methionine + Phosphate + Diphosphate + flux forward coupling for R_METAT | cytosol | 2.5.1.6 | metK | -
METOX1s: Methionine oxidation (spontaneous) | Hydrogen peroxide + L-Methionine => H2O + L-Methionine Sulfoxide | cytosol | - | none (spontaneous) | -
METSOXR1: L-methionine-S-oxide reductase | L-Methionine Sulfoxide + Reduced thioredoxin => H2O + L-Methionine + Oxidized thioredoxin | cytosol | 1.8.4.13, 1.8.4.14 | (trxC and msrA) or (trxA and msrA) or (bisC and trxC) or (bisC and trxA) | -
METOX2s: Methionine oxidation 2 (spontaneous) | Hydrogen peroxide + L-Methionine => H2O + L-methionine-R-sulfoxide | cytosol | - | none (spontaneous) | -
METSOXR2: L-methionine-R-sulfoxide reductase | L-methionine-R-sulfoxide + Reduced thioredoxin => H2O + L-Methionine + Oxidized thioredoxin | cytosol | 1.8.4.14 | (trxC and msrB) or (trxA and msrB) or (msrC and trxA) or (msrC and trxC) | -
DHPTDCs2: 4,5-dihydroxy-2,3-pentanedione cyclization (spontaneous) | 4,5-dihydroxy-2,3-pentanedione => (2R,4S)-2-methyl-2,4-dihydroxydihydrofuran-3-one + flux forward coupling for R_DHPTDCs2 | cytosol | - | none (spontaneous) | -
MTHTHFSs: (2R,4S)-2-methyl-2,3,3,4-tetrahydroxytetrahydrofuran synthesis (spontaneous) | H2O + (2R,4S)-2-methyl-2,4-dihydroxydihydrofuran-3-one => (2R,4S)-2-methyl-2,3,3,4-tetrahydroxytetrahydrofuran + flux forward coupling for R_MTHTHFSs | cytosol | - | none (spontaneous) | -
METS: Methionine synthase | 5-Methyltetrahydrofolate + L-Homocysteine => H+ + L-Methionine + 5,6,7,8-Tetrahydrofolate + flux forward coupling for R_METS | cytosol | 2.1.1.13 | metH or metE | -
HCYSMT2: Homocysteine Methyltransferase | L-Homocysteine + S-Methyl-L-methionine => H+ + 2 L-Methionine + flux forward coupling for R_HCYSMT2 | cytosol | 2.1.1.10 | mmuM | -

Genes: mmuM, metA, luxS, metK, mtn, metC, malY, metB, metH, metE, trxC, msrA, trxA, bisC, msrB, msrC, lsrK, lsrG, mnaT, lsrF